AGORA2 Akkermansia sp KLE1797: Pyrimidine synthesis
Organism: Akkermansia sp KLE1797
10 reactions and 15 genes.

1. Carbamoyl-Phosphate Synthase (Glutamine-Hydrolysing), EC 6.3.5.5
   2 ATP + L-glutamine + Water + Bicarbonate => 2 ADP + Carbamoyl phosphate + L-glutamate + 2 proton + hydrogenphosphate  (cytosol)
   Genes: (HMPREF3038_RS01135 or HMPREF3038_RS09225) and HMPREF3038_RS09220
   Rhea 18636; KEGG R00575; MetaNetX MNXR96485

2. aspartate carbamoyltransferase, EC 2.1.3.2
   L-aspartate + Carbamoyl phosphate => N-Carbamoyl-L-aspartate + proton + hydrogenphosphate  (cytosol)
   Genes: HMPREF3038_RS12490
   Rhea 20016; KEGG R01397; MetaNetX MNXR96080

3. Dihydroorotase, EC 3.5.2.3
   (S)-dihydroorotate + Water <=> N-Carbamoyl-L-aspartate + proton  (cytosol)
   Genes: HMPREF3038_RS12485 or HMPREF3038_RS10240
   Rhea 24299; KEGG R01993; MetaNetX MNXR97428

4. CTP Synthase (Glutamine), EC 6.3.4.2
   ATP + L-glutamine + Water + UTP => ADP + CTP + L-glutamate + 2 proton + hydrogenphosphate  (cytosol)
   Genes: HMPREF3038_RS12845
   Rhea 26429; KEGG R00573; MetaNetX MNXR96945

5. dihydoorotic acid dehydrogenase (quinone8), EC 1.3.5.2
   (S)-dihydroorotate + Ubiquinone-8 => Orotate + Ubiquinol-8  (cytosol)
   Genes: HMPREF3038_RS06845
   MetaNetX MNXR68704

6. Orotidine-5-phosphate pyrophosphate phosphoribosyltransferase, EC 2.4.2.10
   Orotate + 5-Phospho-alpha-D-ribose 1-diphosphate => Orotidine 5-phosphate + Diphosphate  (cytosol)
   Genes: HMPREF3038_RS10555
   MetaNetX MNXR69599

7. Orotidine-5-Phosphate Decarboxylase, EC 4.1.1.23
   proton + Orotidine 5-phosphate => Carbon dioxide + UMP  (cytosol)
   Genes: HMPREF3038_RS12200
   Rhea 11599; KEGG R00965; MetaNetX MNXR102190

8. dihydroorotic acid (menaquinone-8), EC 1.3.5.2
   (S)-dihydroorotate + Menaquinone 8 => Menaquinol 8 + Orotate  (cytosol)
   Genes: HMPREF3038_RS06845
   MetaNetX MNXR26702

9. thymidine kinase GTPThymidine, EC 2.7.1.21
   GTP + Thymidine => dTMP + GDP + proton  (cytosol)

10. yUMP synthetase, EC 4.2.1.70
   alpha-D-Ribose 5-phosphate + uracil <=> Water + Pseudouridine 5-phosphate  (cytosol)
   Genes: (HMPREF3038_RS06970 and HMPREF3038_RS07705) or (unknown gene and HMPREF3038_RS02635 and unknown gene and (HMPREF3038_RS08720 or HMPREF3038_RS03540) and unknown genes
   MetaNetX MNXR70083

Genes: HMPREF3038_RS12490, HMPREF3038_RS01135, HMPREF3038_RS09225, HMPREF3038_RS09220, HMPREF3038_RS12845, HMPREF3038_RS06845, HMPREF3038_RS12485, HMPREF3038_RS10240, HMPREF3038_RS12200, HMPREF3038_RS10555, HMPREF3038_RS06970, HMPREF3038_RS07705, HMPREF3038_RS02635, HMPREF3038_RS08720, HMPREF3038_RS03540